# Oxidative phosphorylation - Vibrio cholerae O49 1154-74
KEGG pathway vcx00190
Organism: Vibrio cholerae O49 1154-74 (Prokaryotes > Bacteria > other Gammaproteobacteria > Vibrio)
The steps and any description are KEGG's general ones. This genome's genes are matched to them by orthology.
Class: Metabolism > Energy metabolism

Reactions:
- Succinate + Quinone => Fumarate + Hydroquinone. Quinone + Succinate <=> Hydroquinone + Fumarate (R02164, EC 1.3.5.1). Catalysed by succinate dehydrogenase flavoprotein subunit: sdhA (VAA049_792); succinate dehydrogenase iron-sulfur subunit: VAA049_793; succinate dehydrogenase cytochrome b subunit: sdhC (VAA049_790); succinate dehydrogenase membrane anchor subunit: sdhD (VAA049_791); succinate dehydrogenase flavoprotein subunit: frdA (VAA049_246); succinate dehydrogenase iron-sulfur subunit: VAA049_245; succinate dehydrogenase subunit C: VAA049_244; succinate dehydrogenase subunit D: VAA049_243.

Other genes on the map:
- VAA049_983: FAD dependent oxidoreductase family protein [K03885; EC 1.6.5.9]
- petA (VAA049_3117): ubiquinol-cytochrome c reductase, iron-sulfur subunit [K00411; EC 7.1.1.8]
- VAA049_3116: hypothetical protein [K00412]
- VAA049_3115: cytochrome C1 family protein [K00413]
- ccoN (VAA049_1365): cytochrome c oxidase, cbb3-type, subunit I [K00404; EC 7.1.1.9]
- ccoO (VAA049_1366): cytochrome c oxidase, cbb3-type, subunit II [K00405]
- VAA049_1367: cbb3-type cytochrome oxidase component FixQ family protein [K00407]
- ccoP (VAA049_1368): cytochrome c oxidase, cbb3-type, subunit III [K00406]
- VAA049_1030: bacterial Cytochrome Ubiquinol Oxidase family protein [K00425; EC 7.1.1.7]
- VAA049_1231: bacterial Cytochrome Ubiquinol Oxidase family protein [K00425; EC 7.1.1.7]
- VAA049_2117: bacterial Cytochrome Ubiquinol Oxidase family protein [K00425; EC 7.1.1.7]
- cydB (VAA049_1031): cytochrome d ubiquinol oxidase, subunit II [K00426; EC 7.1.1.7]
- cydB (VAA049_1232): cytochrome d ubiquinol oxidase, subunit II [K00426; EC 7.1.1.7]
- cydB (VAA049_2116): cytochrome d ubiquinol oxidase, subunit II [K00426; EC 7.1.1.7]
- VAA049_1032: cyd operon protein YbgT [K00424; EC 7.1.1.7]
- VAA049_2115: cyd operon protein YbgT [K00424; EC 7.1.1.7]
- atpA (VAA049_3555): ATP synthase F1, alpha subunit [K02111; EC 7.1.2.2, 7.2.2.1]
- atpD (VAA049_3553): ATP synthase F1, beta subunit [K02112; EC 7.1.2.2, 7.2.2.1]
- atpG (VAA049_3554): ATP synthase F1, gamma subunit [K02115]
- atpH (VAA049_3556): ATP synthase F1, delta subunit [K02113]
- atpC (VAA049_3552): ATP synthase F1, epsilon subunit [K02114]
- atpB (VAA049_3559): ATP synthase F0, A subunit [K02108]
- atpF (VAA049_3557): ATP synthase F0, B subunit [K02109]
- atpE (VAA049_3558): ATP synthase F0, C subunit [K02110]
- ppa (VAA049_351): inorganic pyrophosphatase [K01507; EC 3.6.1.1]
- VAA049_1116: DHHA2 domain protein [K15986; EC 3.6.1.1]
- ppk1 (VAA049_2969): polyphosphate kinase 1 [K00937; EC 2.7.4.1]
- ppk2 (VAA049_2964): polyphosphate kinase 2 [K22468; EC 2.7.4.34]

Compounds on the reference map, across all species:
H2O; ATP; NAD+; NADH; Oxygen; ADP; Orthophosphate; Diphosphate; Succinate; H+; Fumarate; Triphosphate

Modules complete in this genome:
- Fumarate reductase, prokaryotes (M00150)
- Cytochrome c oxidase, cbb3-type (M00156)
- Cytochrome bd ubiquinol oxidase (M00153)
- Succinate dehydrogenase, prokaryotes (M00149)
- Cytochrome bc1 complex respiratory unit (M00151)
- F-type ATPase, prokaryotes and chloroplasts (M00157)
